Folate metabolism in Bifidobacterium bifidum S17
Subsystem of AGORA 1.03 Bifidobacterium bifidum S17, a genome-scale metabolic model of Bifidobacterium bifidum S17. It holds 26 reactions and 16 genes.

1. 4-amino-4-deoxychorismate synthase, EC 2.6.1.85
   chorismate + L-glutamine -> 4-amino-4-deoxychorismate + L-glutamate(1-)  (cytosol)
   Genes: 883062.8.peg.777 or 883062.8.peg.141

2. 4-aminobenzoate synthase, EC 4.1.3.38
   4-amino-4-deoxychorismate -> 4-Aminobenzoate + H+ + pyruvate  (cytosol)
   Genes: 883062.8.peg.778

3. dihydropteroate synthase
   2-Amino-4-hydroxy-6-hydroxymethyl-7,8-dihydropteridine + 4-Aminobenzoate -> Dihydropteroate + H2O  (cytosol)
   Genes: 883062.8.peg.1456

4. dihydrofolate synthase, EC 6.3.2.12, 6.3.2.17
   ATP + Dihydropteroate + L-glutamate(1-) -> ADP + 7,8-Dihydrofolate + H+ + phosphate  (cytosol)
   Genes: 883062.8.peg.627 and 883062.8.peg.627

5. dihydrofolate reductase
   7,8-Dihydrofolate + NADP+ <-> Folate + NADPH  (cytosol)
   Genes: 883062.8.peg.1494

6. Dihydrofolate Reductase, EC 1.5.1.3
   7,8-Dihydrofolate + H+ + NADPH <-> NADP+ + 5,6,7,8-Tetrahydrofolate  (cytosol)
   Genes: 883062.8.peg.1494

7. Folylpolyglutamate Synthetase
   ATP + 4 L-glutamate(1-) + 5,6,7,8-Tetrahydrofolate -> pentaglutamyl folate (THF) + ADP + 3 H2O + H+ + phosphate  (cytosol)
   Genes: 883062.8.peg.615

8. TetrahydrofolateL-glutamate gamma-ligase (ADP-forming), EC 6.3.2.17
   ATP + L-glutamate(1-) + 5,6,7,8-Tetrahydrofolate -> ADP + H+ + phosphate + Tetrahydrofolyl-[Glu](2)  (cytosol)
   Genes: 883062.8.peg.627 and 883062.8.peg.627

9. Formate-Tetrahydrofolate Ligase
   ATP + Formate + 5,6,7,8-Tetrahydrofolate -> 10-Formyltetrahydrofolate + ADP + phosphate  (cytosol)
   Genes: 883062.8.peg.225

10. Folylpolyglutamate Synthetase (10Fthf)
   10-Formyltetrahydrofolate + ATP + 4 L-glutamate(1-) -> 10-formyltetrahydrofolate-[Glu](5) + ADP + 3 H2O + H+ + phosphate  (cytosol)
   Genes: 883062.8.peg.627 and 883062.8.peg.627

11. Methenyltetrahydrofolate Cyclohydrolase, EC 1.5.1.15, 3.5.4.9
   H2O + 5,10-Methenyltetrahydrofolate <-> 10-Formyltetrahydrofolate + H+  (cytosol)
   Genes: (883062.8.peg.810 and 883062.8.peg.810) or 883062.8.peg.225

12. dihydropteroate synthase, EC 2.5.1.15
   4-Aminobenzoate + 6-hydroxymethyl-dihydropterin pyrophosphate -> Dihydropteroate + Diphosphate  (cytosol)
   Genes: 883062.8.peg.1438

13. dihydropteroate synthase, EC 2.5.1.15
   2-Amino-4-hydroxy-6-hydroxymethyl-7,8-dihydropteridine diphosphate + 4-Aminobenzoate -> Dihydropteroate + Diphosphate  (cytosol)
   Genes: 883062.8.peg.1456

14. alkaline phosphatase (Dihydroneopterin), EC 3.1.3.1
   7,8-dihydroneopterin 3-triphosphate(4-) + 3 H2O -> Dihydroneopterin + 2 H+ + 3 phosphate  (cytosol)
   Genes: 883062.8.peg.1823

15. dihydroneopterin aldolase
   Dihydroneopterin -> 2-Amino-4-hydroxy-6-hydroxymethyl-7,8-dihydropteridine + glycolaldehyde  (cytosol)
   Genes: 883062.8.peg.1455

16. 2-amino-4-hydroxy-6-hydroxymethyldihydropteridine diphosphokinase
   2-Amino-4-hydroxy-6-hydroxymethyl-7,8-dihydropteridine + ATP -> 2-Amino-4-hydroxy-6-hydroxymethyl-7,8-dihydropteridine diphosphate + AMP + H+  (cytosol)
   Genes: 883062.8.peg.1455

17. dihydroneopterin aldolase
   Dihydroneopterin -> 6-hydroxymethyl dihydropterin + glycolaldehyde  (cytosol)
   Genes: 883062.8.peg.1437

18. 6-hydroxymethyl-dihydropterin pyrophosphokinase, EC 2.7.6.3
   6-hydroxymethyl dihydropterin + ATP -> 6-hydroxymethyl-dihydropterin pyrophosphate + AMP + H+  (cytosol)
   Genes: 883062.8.peg.1437

19. 5-Formethyltetrahydrofolate Cyclo-Ligase, EC 6.3.3.2
   5-formyltetrahydrofolate(2-) + ATP -> ADP + 5,10-Methenyltetrahydrofolate + phosphate  (cytosol)
   Genes: 883062.8.peg.1600

20. Methylenetetrahydrofolate Dehydrogenase (NADP), EC 1.5.1.5
   5,10-Methylenetetrahydrofolate + NADP+ <-> 5,10-Methenyltetrahydrofolate + NADPH  (cytosol)
   Genes: 883062.8.peg.810 and 883062.8.peg.810

21. methylenetetrahydrofolate reductase NADPH2
   5-Methyltetrahydrofolate + NADP+ <-> 2 H+ + 5,10-Methylenetetrahydrofolate + NADPH  (cytosol)
   Genes: 883062.8.peg.931

22. 5-Methyltetrahydrofolate:NAD+ Oxidoreductase / Ec:1.5.1.20
   5-Methyltetrahydrofolate + NAD+ <-> 2 H+ + 5,10-Methylenetetrahydrofolate + NADH  (cytosol)
   Genes: 883062.8.peg.931

23. GTP 7, 8-8, 9-Dihydrolase, EC 3.5.4.16
   GTP + H2O -> Formamidopyrimidine nucleoside triphosphate  (cytosol)
   Genes: 883062.8.peg.1457

24. Formamidopyrimidine Nucleoside Triphosphate 7, 8-8, 9-Dihydrolase, EC 3.5.4.16
   Formamidopyrimidine nucleoside triphosphate + H2O -> 2,5-Diaminopyrimidine nucleoside triphosphate + Formate + H+  (cytosol)
   Genes: 883062.8.peg.1457

25. GTP 7, 8-8, 9-Dihydrolase, EC 3.5.4.16
   2,5-Diaminopyrimidine nucleoside triphosphate -> 2,5-Diamino-6-(5-triphosphoryl-3,4-trihydroxy-2-oxopentyl)- amino-4-oxopyrimidine  (cytosol)
   Genes: 883062.8.peg.1457

26. 2-Amino-4-Hydroxy-6- (Erythro-1, 2, 3-Trihydroxypropyl) Dihydropteridine Triphosphate 7, 8-8, 9-Dihydrolase, EC 3.5.4.16
   7,8-dihydroneopterin 3-triphosphate(4-) + H2O -> 2,5-Diamino-6-(5-triphosphoryl-3,4-trihydroxy-2-oxopentyl)- amino-4-oxopyrimidine  (cytosol)
   Genes: 883062.8.peg.1457